# 2-Oxocarboxylic acid metabolism - Desulfovibrio legallii GTC18478
KEGG pathway dlg01210
Organism: Desulfovibrio legallii GTC18478
Derived from the reference map by orthology, which does not show that the pathway is active here.
Only part of this genome's gene assignments is listed here.
Class: Pathway map

2-Oxocarboxylic acids, also called 2-oxo acids and alpha-keto acids, are the most elementary set of metabolites that includes pyruvate (2-oxopropanoate), 2-oxobutanoate, oxaloacetate (2-oxosuccinate) and 2-oxoglutarate. This diagram illustrates the architecture of chain extension and modification reaction modules for 2-oxocarboxylic acids. The chain extension module RM001 is a tricarboxylic pathway where acetyl-CoA derived carbon is used to extend the chain length by one. The chain modification modules RM002 (including RM032) and RM033, together with a reductive amination step (RC00006 or RC00036), generate basic and branched-chain amino acids, respectively. The modification module RM030 is used in the biosynthesis of glucosinolates, a class of plant secondary metabolites, for conversion to oxime followed by addition of thio-glucose moiety. Furthermore, the chain extension from 2-oxoadipate to 2-oxosuberate is followed by coenzyme B biosynthesis in methonogenic archaea.

Citrate cycle, first carbon oxidation, oxaloacetate => 2-oxoglutarate (module M00010, partly present):
1. Oxaloacetate + Acetyl-CoA => Citrate. Citrate + CoA <=> Acetyl-CoA + H2O + Oxaloacetate (R00351, EC 2.3.3.3). Catalysed by citrate (Re)-synthase: GTC18478_07970.
2. Citrate => Isocitrate. Reaction R01325 then R01900 or R01324.
3. Isocitrate => 2-Oxoglutarate. Isocitrate + NADP+ <=> Oxalosuccinate + NADPH + H+ (R01899, EC 1.1.1.42). Catalysed by isocitrate dehydrogenase: icd (GTC18478_07960). Then: Oxalosuccinate <=> 2-Oxoglutarate + CO2 (R00268, EC 1.1.1.42). Catalysed by isocitrate dehydrogenase: icd. Alternatively: Isocitrate + NADP+ <=> 2-Oxoglutarate + CO2 + NADPH + H+ (R00267, EC 1.1.1.42). Catalysed by isocitrate dehydrogenase: icd.

Further reactions:
- Pyruvate => (S)-2-Acetolactate. (S)-2-Acetolactate + CO2 <=> 2 Pyruvate (R00226, EC 2.2.1.6). Catalysed by acetolactate synthase I/II/III large subunit: ilvB (GTC18478_09570); acetolactate synthase I/III small subunit: ilvN (GTC18478_09560).
- 2-Oxobutanoate => (S)-2-Aceto-2-hydroxybutanoate. Pyruvate + 2-Oxobutanoate <=> (S)-2-Aceto-2-hydroxybutanoate + CO2 (R08648, EC 2.2.1.6). Catalysed by acetolactate synthase I/II/III large subunit: ilvB; acetolactate synthase I/III small subunit: ilvN.
- N-Acetyl-L-glutamate => N-Acetyl-L-glutamate 5-phosphate. ATP + N-Acetyl-L-glutamate <=> ADP + N-Acetyl-L-glutamate 5-phosphate (R02649, EC 2.7.2.8). Catalysed by acetylglutamate kinase: argB (GTC18478_00300).
- N-Acetyl-L-glutamate 5-phosphate => N-Acetyl-L-glutamate 5-semialdehyde. N-Acetyl-L-glutamate 5-semialdehyde + Orthophosphate + NADP+ <=> N-Acetyl-L-glutamate 5-phosphate + NADPH + H+ (R03443, EC 1.2.1.38). Catalysed by N-acetyl-gamma-glutamyl-phosphate reductase: argC (GTC18478_19420).
